Transport reactions in Homo sapiens (part 7 of 22)
Subsystem of blankName (saracardoso/Metabolic_Models), a genome-scale metabolic model of Homo sapiens. It holds 4034 reactions and 586 genes.

- glycine [cytosol] + isoleucine [extracellular] → glycine [extracellular] + isoleucine [cytosol]. MAR05472, encoded by SLC7A5. PMID 14770309, 14770310. MetaNetX MNXR105515. Closed in the default model.
- glycine [extracellular] + leucine [cytosol] + Na+ [extracellular] → glycine [cytosol] + leucine [extracellular] + Na+ [cytosol]. MAR05595, encoded by SLC7A6 or SLC7A5. PMID 14770309, 14770310. MetaNetX MNXR105622. Closed in the default model.
- glycine [cytosol] + Na+ [extracellular] + serine [extracellular] → glycine [extracellular] + Na+ [cytosol] + serine [cytosol]. MAR05632, encoded by SLC7A6 or SLC7A5. PMID 14770309, 14770310. MetaNetX MNXR105649. Closed in the default model.
- glycine [extracellular] + Na+ [extracellular] + proline [cytosol] → glycine [cytosol] + Na+ [cytosol] + proline [extracellular]. MAR05596, encoded by SLC7A6 or SLC7A5. PMID 14770309, 14770310. MetaNetX MNXR105623. Closed in the default model.
- glycine [cytosol] + methionine [extracellular] + Na+ [extracellular] → glycine [extracellular] + methionine [cytosol] + Na+ [cytosol]. MAR05647, encoded by SLC7A6 or SLC7A5. PMID 14770309, 14770310. MetaNetX MNXR105659. Closed in the default model.
- glycine [extracellular] + Na+ [extracellular] + valine [cytosol] → glycine [cytosol] + Na+ [cytosol] + valine [extracellular]. MAR05598, encoded by SLC7A6 or SLC7A5. PMID 14770309, 14770310. MetaNetX MNXR105625. Closed in the default model.
- glycine [cytosol] + Na+ [extracellular] + tryptophan [extracellular] → glycine [extracellular] + Na+ [cytosol] + tryptophan [cytosol]. MAR05662, encoded by SLC7A6 or SLC7A5. PMID 14770309, 14770310. MetaNetX MNXR105674. Closed in the default model.
- glycine [extracellular] + Na+ [extracellular] + threonine [cytosol] → glycine [cytosol] + Na+ [cytosol] + threonine [extracellular]. MAR05599, encoded by SLC7A6 or SLC7A5. PMID 14770309, 14770310. MetaNetX MNXR105626. Closed in the default model.
- glycine [cytosol] + Na+ [extracellular] + phenylalanine [extracellular] → glycine [extracellular] + Na+ [cytosol] + phenylalanine [cytosol]. MAR05677, encoded by SLC7A6. PMID 14770309, 14770310. MetaNetX MNXR105689.
- glycine [extracellular] + homoserine [cytosol] + Na+ [extracellular] → glycine [cytosol] + homoserine [extracellular] + Na+ [cytosol]. MAR05600, encoded by SLC7A6 or SLC7A5. PMID 14770309, 14770310. MetaNetX MNXR105627. Closed in the default model.
- glycine [cytosol] + Na+ [extracellular] + tyrosine [extracellular] → glycine [extracellular] + Na+ [cytosol] + tyrosine [cytosol]. MAR05692, encoded by SLC7A6. PMID 14770309, 14770310. MetaNetX MNXR105704.
- glycine [extracellular] + isoleucine [cytosol] + Na+ [extracellular] → glycine [cytosol] + isoleucine [extracellular] + Na+ [cytosol]. MAR05601, encoded by SLC7A6 or SLC7A5. PMID 14770309, 14770310. MetaNetX MNXR105628. Closed in the default model.
- glycine [cytosol] + leucine [extracellular] + Na+ [extracellular] → glycine [extracellular] + leucine [cytosol] + Na+ [cytosol]. MAR05722, encoded by SLC7A6. PMID 14770309, 14770310. MetaNetX MNXR105729.
- glycine [extracellular] + lysine [cytosol] + Na+ [extracellular] → glycine [cytosol] + lysine [extracellular] + Na+ [cytosol]. MAR05827, encoded by SLC7A6. PMID 14770309, 14770310. MetaNetX MNXR105824.
- glycine [cytosol] + Na+ [extracellular] + proline [extracellular] → glycine [extracellular] + Na+ [cytosol] + proline [cytosol]. MAR05737, encoded by SLC7A6. PMID 14770309, 14770310. MetaNetX MNXR105744.
- glycine [extracellular] + histidine [cytosol] + Na+ [extracellular] → glycine [cytosol] + histidine [extracellular] + Na+ [cytosol]. MAR05830, encoded by SLC7A6. PMID 14770309, 14770310. MetaNetX MNXR105827.
- glycine [cytosol] + Na+ [extracellular] + valine [extracellular] → glycine [extracellular] + Na+ [cytosol] + valine [cytosol]. MAR05767, encoded by SLC7A6. PMID 14770309, 14770310. MetaNetX MNXR105769.
- glycine [extracellular] + H+ [extracellular] → glycine [cytosol] + H+ [cytosol]. MAR06371, encoded by SLC36A1 or SLC36A4 or SLC36A3 or SLC36A2. PMID 12748860. Rhea 28901, 28899; MetaNetX MNXR100368. Closed in the default model.
- glycine [cytosol] + Na+ [extracellular] + threonine [extracellular] → glycine [extracellular] + Na+ [cytosol] + threonine [cytosol]. MAR05782, encoded by SLC7A6. PMID 14770309, 14770310. MetaNetX MNXR105784.
- D-alanine [cytosol] + glycine [extracellular] ⇌ D-alanine [extracellular] + glycine [cytosol]. MAR07644, encoded by SLC7A10 and SLC3A2. MetaNetX MNXR95686.
- D-alanine [extracellular] + H+ [extracellular] → D-alanine [cytosol] + H+ [cytosol]. MAR07645, encoded by SLC36A1. Rhea 28905, 28903; MetaNetX MNXR97135. Closed in the default model.
- D-alanine [cytosol] + glutamine [extracellular] → D-alanine [extracellular] + glutamine [cytosol]. MAR07643, encoded by SLC7A10 and SLC3A2. MetaNetX MNXR95685. Closed in the default model.
- D-alanine [extracellular] → D-alanine [cytosol]. MAR09190, encoded by SLC7A10 and SLC3A2. Closed in the default model.
- D-alanine [cytosol] → D-alanine [peroxisome]. MAR07646, encoded by SLC36A1. MetaNetX MNXR95702. Closed in the default model.
- glutamine [cytosol] + valine [extracellular] → glutamine [extracellular] + valine [cytosol]. MAR05496, encoded by SLC7A5. PMID 14770309, 14770310. MetaNetX MNXR105536. Closed in the default model.
- glutamine [extracellular] + leucine [cytosol] + Na+ [extracellular] → glutamine [cytosol] + leucine [extracellular] + Na+ [cytosol]. MAR05625, encoded by SLC7A6 or SLC7A5. PMID 14770309, 14770310. MetaNetX MNXR105644. Closed in the default model.
- glutamine [cytosol] + threonine [extracellular] → glutamine [extracellular] + threonine [cytosol]. MAR05497, encoded by SLC7A5 or SLC7A10 or SLC3A2. PMID 14770309, 14770310. MetaNetX MNXR104840. Closed in the default model.
- glutamine [extracellular] + Na+ [extracellular] + proline [cytosol] → glutamine [cytosol] + Na+ [cytosol] + proline [extracellular]. MAR05626, encoded by SLC7A6 or SLC7A5. PMID 14770309, 14770310. MetaNetX MNXR105645. Closed in the default model.
- glutamine [cytosol] + homoserine [extracellular] → glutamine [extracellular] + homoserine [cytosol]. MAR05498, encoded by SLC7A5. PMID 14770309, 14770310. MetaNetX MNXR105537. Closed in the default model.
- glutamine [extracellular] + Na+ [extracellular] + valine [cytosol] → glutamine [cytosol] + Na+ [cytosol] + valine [extracellular]. MAR05628, encoded by SLC7A6 or SLC7A5. PMID 14770309, 14770310. MetaNetX MNXR105646. Closed in the default model.
- glutamine [cytosol] + isoleucine [extracellular] → glutamine [extracellular] + isoleucine [cytosol]. MAR05499, encoded by SLC7A5. PMID 14770309, 14770310. MetaNetX MNXR105538. Closed in the default model.
- glutamine [extracellular] + Na+ [extracellular] + threonine [cytosol] → glutamine [cytosol] + Na+ [cytosol] + threonine [extracellular]. MAR05629, encoded by SLC7A6 or SLC1A5. PMID 14770309, 14770310. MetaNetX MNXR100255.
- glutamine [cytosol] + Na+ [extracellular] + serine [extracellular] → glutamine [extracellular] + Na+ [cytosol] + serine [cytosol]. MAR05634, encoded by SLC7A6 or SLC1A5. PMID 14770309, 14770310. MetaNetX MNXR104340.
- glutamine [extracellular] + homoserine [cytosol] + Na+ [extracellular] → glutamine [cytosol] + homoserine [extracellular] + Na+ [cytosol]. MAR05630, encoded by SLC7A6 or SLC7A5. PMID 14770309, 14770310. MetaNetX MNXR105647. Closed in the default model.
- glutamine [cytosol] + methionine [extracellular] + Na+ [extracellular] → glutamine [extracellular] + methionine [cytosol] + Na+ [cytosol]. MAR05649, encoded by SLC7A6 or SLC7A5. PMID 14770309, 14770310. MetaNetX MNXR105661. Closed in the default model.
- glutamine [extracellular] + isoleucine [cytosol] + Na+ [extracellular] → glutamine [cytosol] + isoleucine [extracellular] + Na+ [cytosol]. MAR05631, encoded by SLC7A6 or SLC7A5. PMID 14770309, 14770310. MetaNetX MNXR105648. Closed in the default model.
- glutamine [cytosol] + Na+ [extracellular] + tryptophan [extracellular] → glutamine [extracellular] + Na+ [cytosol] + tryptophan [cytosol]. MAR05664, encoded by SLC7A6 or SLC7A5. PMID 14770309, 14770310. MetaNetX MNXR105676. Closed in the default model.
- glutamine [extracellular] + lysine [cytosol] + Na+ [extracellular] → glutamine [cytosol] + lysine [extracellular] + Na+ [cytosol]. MAR05837, encoded by SLC7A6. PMID 14770309, 14770310. MetaNetX MNXR105834.
- glutamine [cytosol] + Na+ [extracellular] + phenylalanine [extracellular] → glutamine [extracellular] + Na+ [cytosol] + phenylalanine [cytosol]. MAR05679, encoded by SLC7A6. PMID 14770309, 14770310. MetaNetX MNXR105691.
- glutamine [extracellular] + Na+ [extracellular] + ornithine [cytosol] → glutamine [cytosol] + Na+ [cytosol] + ornithine [extracellular]. MAR05839, encoded by SLC7A6. PMID 14770309, 14770310. MetaNetX MNXR105836.
- glutamine [cytosol] + Na+ [extracellular] + tyrosine [extracellular] → glutamine [extracellular] + Na+ [cytosol] + tyrosine [cytosol]. MAR05694, encoded by SLC7A6. PMID 14770309, 14770310. MetaNetX MNXR105706.
- glutamine [extracellular] + histidine [cytosol] + Na+ [extracellular] → glutamine [cytosol] + histidine [extracellular] + Na+ [cytosol]. MAR05840, encoded by SLC7A6. PMID 14770309, 14770310. MetaNetX MNXR105837.
- glutamine [cytosol] + leucine [extracellular] + Na+ [extracellular] → glutamine [extracellular] + leucine [cytosol] + Na+ [cytosol]. MAR05724, encoded by SLC7A6. PMID 14770309, 14770310. MetaNetX MNXR105731.
- glutamine [extracellular] + H+ [cytosol] + Na+ [extracellular] → glutamine [cytosol] + H+ [extracellular] + Na+ [cytosol]. MAR06380, encoded by SLC38A5 or SLC38A1 or SLC38A2 or SLC38A4 or SLC6A14. PMID 12845534. MetaNetX MNXR100261. Closed in the default model.
- glutamine [cytosol] + Na+ [extracellular] + proline [extracellular] → glutamine [extracellular] + Na+ [cytosol] + proline [cytosol]. MAR05739, encoded by SLC7A6. PMID 14770309, 14770310. MetaNetX MNXR105746.
- D-serine [cytosol] + glutamine [extracellular] → D-serine [extracellular] + glutamine [cytosol]. MAR08733, encoded by SLC7A10 and SLC3A2. MetaNetX MNXR104336. Closed in the default model.
- D-serine [extracellular] → D-serine [cytosol]. MAR09191, encoded by SLC7A10 and SLC3A2. Rhea 29457, 29455. Closed in the default model.
- D-serine [cytosol] + glycine [extracellular] → D-serine [extracellular] + glycine [cytosol]. MAR08734, encoded by SLC7A10 and SLC3A2. MetaNetX MNXR104337. Closed in the default model.
- glycine [cytosol] + homoserine [extracellular] + Na+ [extracellular] → glycine [extracellular] + homoserine [cytosol] + Na+ [cytosol]. MAR05797, encoded by SLC7A6. PMID 14770309, 14770310. MetaNetX MNXR105794.
- glycine [extracellular] + H+ [cytosol] + Na+ [extracellular] → glycine [cytosol] + H+ [extracellular] + Na+ [cytosol]. MAR09606, encoded by SLC38A5. Closed in the default model.
- glycine [cytosol] + isoleucine [extracellular] + Na+ [extracellular] → glycine [extracellular] + isoleucine [cytosol] + Na+ [cytosol]. MAR05812, encoded by SLC7A6. PMID 14770309, 14770310. MetaNetX MNXR105809.
- chloride [extracellular] + glycine [extracellular] + Na+ [extracellular] → chloride [cytosol] + glycine [cytosol] + Na+ [cytosol]. MAR09616, encoded by SLC6A5 or SLC6A9. Closed in the default model.
- glycine [cytosol] + lysine [extracellular] → glycine [extracellular] + lysine [cytosol]. MAR05907, encoded by SLC7A9 and SLC7A6 and SLC3A1. PMID 14770309, 14770310. MetaNetX MNXR105903.
- lysine [cytosol] + ornithine [extracellular] → lysine [extracellular] + ornithine [cytosol]. MAR05579, encoded by SLC7A6 or SLC7A5. PMID 14770309, 14770310. MetaNetX MNXR105607. Closed in the default model.
- lysine [extracellular] → lysine [cytosol]. MAR05071, encoded by SLC7A2 or SLC38A4 or SLC7A1 or SLC7A3. PMID 17466261, 7718542, 10049700, 10072483, 10391915, 10574970, 11004451, 11311135, 11389679, 11557028, 11564694, 11742812, 11827462, 12117417, 12824232, 14574404, 14770310, 7690540, 9751058, 9759917, 12883891, 16288981, 1904693, 4424190, 6432599, 9868191, 15465786, 16082501. MetaNetX MNXR101269. Closed in the default model.
- lysine [cytosol] + Na+ [extracellular] + serine [extracellular] → lysine [extracellular] + Na+ [cytosol] + serine [cytosol]. MAR05842, encoded by SLC7A6 or SLC3A1 or SLC7A7. PMID 14770309, 14770310. MetaNetX MNXR104345. Closed in the default model.
- histidine [cytosol] + lysine [extracellular] → histidine [extracellular] + lysine [cytosol]. MAR05580, encoded by SLC7A6 or SLC7A5. PMID 14770309, 14770310. MetaNetX MNXR105608. Closed in the default model.
- histidine [extracellular] + Na+ [extracellular] → histidine [cytosol] + Na+ [cytosol]. MAR05333, encoded by SLC38A2 or SLC38A4 or SLC6A14. PMID 10823827, 12845534. MetaNetX MNXR100646. Closed in the default model.
- histidine [cytosol] → histidine [extracellular]. MAR05070, encoded by (SLC7A8 and SLC3A2) or SLC7A2 or SLC7A5 or SLC36A1 or SLC7A1 or SLC43A1 or SLC7A7 or SLC7A3 or SLC43A2. PMID 14770310, 11004451, 15465786, 16082501, 17466261, 7718542, 10049700, 10072483, 10391915, 10574970, 11311135, 11389679, 11557028, 11564694, 11742812, 11827462, 12117417, 12824232, 14574404, 7690540, 9751058, 9759917, 12883891, 16288981, 1904693, 4424190, 6432599, 9868191. MetaNetX MNXR100649. Closed in the default model.
- H+ [cytosol] + histidine [extracellular] + 2 Na+ [extracellular] → H+ [extracellular] + histidine [cytosol] + 2 Na+ [cytosol]. MAR05335, encoded by SLC38A3. MetaNetX MNXR100648. Closed in the default model.
- histidine [cytosol] + ornithine [extracellular] → histidine [extracellular] + ornithine [cytosol]. MAR05585, encoded by SLC7A6 or SLC7A5. PMID 14770309, 14770310. MetaNetX MNXR105612. Closed in the default model.
- glycine [cytosol] + histidine [extracellular] → glycine [extracellular] + histidine [cytosol]. MAR05955, encoded by SLC7A9 and SLC7A6 and SLC3A1. PMID 14770309, 14770310. MetaNetX MNXR105949.
- histidine [cytosol] + Na+ [extracellular] + serine [extracellular] → histidine [extracellular] + Na+ [cytosol] + serine [cytosol]. MAR05845, encoded by SLC7A6. PMID 14770309, 14770310. MetaNetX MNXR105841.
- alanine [cytosol] + histidine [extracellular] → alanine [extracellular] + histidine [cytosol]. MAR05956, encoded by SLC7A9 and SLC7A6 and SLC3A1. PMID 14770309, 14770310. MetaNetX MNXR105950.
- histidine [cytosol] + methionine [extracellular] + Na+ [extracellular] → histidine [extracellular] + methionine [cytosol] + Na+ [cytosol]. MAR05850, encoded by SLC7A6. PMID 14770309, 14770310. MetaNetX MNXR105846.
- glutamine [cytosol] + histidine [extracellular] → glutamine [extracellular] + histidine [cytosol]. MAR05957, encoded by SLC7A9 and SLC7A6 and SLC3A1. PMID 14770309, 14770310. MetaNetX MNXR105951.
- chloride [extracellular] + glutamine [extracellular] + 2 Na+ [extracellular] → chloride [cytosol] + glutamine [cytosol] + 2 Na+ [cytosol]. Transport of L-Glutamine by Atb0 Transporter, encoded by SLC6A14. PMID 18195088. MetaNetX MNXR100248. Closed in the default model.
- glutamine [cytosol] + Na+ [extracellular] + valine [extracellular] → glutamine [extracellular] + Na+ [cytosol] + valine [cytosol]. MAR05769, encoded by SLC7A6. PMID 14770309, 14770310. MetaNetX MNXR105771.
- chloride [extracellular] + glutamine [extracellular] + Na+ [extracellular] → chloride [cytosol] + glutamine [cytosol] + Na+ [cytosol]. Glutamine Transport by B0At3, encoded by CLTRN and SLC6A18. Closed in the default model.
- glutamine [cytosol] + Na+ [extracellular] + threonine [extracellular] → glutamine [extracellular] + Na+ [cytosol] + threonine [cytosol]. MAR05784, encoded by SLC7A6 or SLC1A5. PMID 14770309, 14770310. MetaNetX MNXR104839.
- Na+ [extracellular] + serine [extracellular] + threonine [cytosol] → Na+ [cytosol] + serine [cytosol] + threonine [extracellular]. MAR05644, encoded by SLC7A6 or SLC1A5 or SLC1A4. PMID 14770309, 14770310. MetaNetX MNXR104349. Closed in the default model.
- serine [cytosol] + tryptophan [extracellular] → serine [extracellular] + tryptophan [cytosol]. MAR05501, encoded by SLC7A5. PMID 14770309, 14770310. MetaNetX MNXR105540. Closed in the default model.
- serine [extracellular] → serine [cytosol]. MAR05079, encoded by (SLC7A8 and SLC3A2) or SLC7A2 or SLC7A5 or SLC36A1 or SLC7A10 or SLC7A1 or SLC43A1 or SLC7A7 or SLC7A3 or SLC43A2. PMID 12930836, 16288981, 911815, 10049700, 10574970, 11389679, 11557028, 11564694, 12824232, 14574404. MetaNetX MNXR104354. Closed in the default model.
- serine [cytosol] + tyrosine [extracellular] → serine [extracellular] + tyrosine [cytosol]. MAR05503, encoded by SLC7A5. PMID 14770309, 14770310. MetaNetX MNXR105542. Closed in the default model.
- methionine [cytosol] + serine [extracellular] → methionine [extracellular] + serine [cytosol]. MAR05500, encoded by SLC7A5. PMID 14770309, 14770310. MetaNetX MNXR105539. Closed in the default model.
- methionine [extracellular] + Na+ [extracellular] → methionine [cytosol] + Na+ [cytosol]. MAR05324, encoded by SLC6A15 or SLC38A1 or SLC38A2 or SLC38A4 or SLC6A19 or SLC22A5 or SLC6A14. PMID 12845534. MetaNetX MNXR101492. Closed in the default model.
- methionine [cytosol] → methionine [extracellular]. MAR05073, encoded by (SLC7A8 and SLC3A2) or SLC7A2 or SLC7A5 or SLC36A1 or SLC7A1 or SLC43A1 or SLC7A7 or SLC7A3 or SLC43A2. PMID 12930836, 16288981, 911815, 10049700, 10574970, 11389679, 11557028, 11564694, 12824232, 14574404. MetaNetX MNXR101493. Closed in the default model.
- leucine [cytosol] + methionine [extracellular] ⇌ leucine [extracellular] + methionine [cytosol]. MAR05516, encoded by SLC7A5 and SLC3A2. PMID 14770309, 14770310. MetaNetX MNXR101477.
- homoserine [cytosol] + leucine [extracellular] → homoserine [extracellular] + leucine [cytosol]. MAR05561, encoded by SLC7A5. PMID 14770309, 14770310. MetaNetX MNXR105591. Closed in the default model.
- glutamine [cytosol] + homoserine [extracellular] + Na+ [extracellular] → glutamine [extracellular] + homoserine [cytosol] + Na+ [cytosol]. MAR05799, encoded by SLC7A6. PMID 14770309, 14770310. MetaNetX MNXR105796.
- homoserine [cytosol] + serine [extracellular] → homoserine [extracellular] + serine [cytosol]. MAR05510, encoded by SLC7A5. PMID 14770309, 14770310. MetaNetX MNXR105549. Closed in the default model.
- homoserine [extracellular] + Na+ [extracellular] + serine [cytosol] → homoserine [cytosol] + Na+ [cytosol] + serine [extracellular]. MAR05800, encoded by SLC7A6. PMID 14770309, 14770310. MetaNetX MNXR105797.
- homoserine [cytosol] + methionine [extracellular] → homoserine [extracellular] + methionine [cytosol]. MAR05521, encoded by SLC7A5. PMID 14770309, 14770310. MetaNetX MNXR105559. Closed in the default model.
- homoserine [extracellular] + methionine [cytosol] + Na+ [extracellular] → homoserine [cytosol] + methionine [extracellular] + Na+ [cytosol]. MAR05801, encoded by SLC7A6. PMID 14770309, 14770310. MetaNetX MNXR105798.
- homoserine [cytosol] + tryptophan [extracellular] → homoserine [extracellular] + tryptophan [cytosol]. MAR05531, encoded by SLC7A5 or ABCA1. PMID 14770309, 14770310. MetaNetX MNXR105569. Closed in the default model.
- homoserine [extracellular] + Na+ [extracellular] + tryptophan [cytosol] → homoserine [cytosol] + Na+ [cytosol] + tryptophan [extracellular]. MAR05802, encoded by SLC7A6. PMID 14770309, 14770310. MetaNetX MNXR105799.
- homoserine [cytosol] + phenylalanine [extracellular] → homoserine [extracellular] + phenylalanine [cytosol]. MAR05540, encoded by SLC7A5 or ABCA1. PMID 14770309, 14770310. MetaNetX MNXR105572. Closed in the default model.
- homoserine [extracellular] + Na+ [extracellular] + phenylalanine [cytosol] → homoserine [cytosol] + Na+ [cytosol] + phenylalanine [extracellular]. MAR05803, encoded by SLC7A6. PMID 14770309, 14770310. MetaNetX MNXR105800.
- homoserine [cytosol] + tyrosine [extracellular] → homoserine [extracellular] + tyrosine [cytosol]. MAR05548, encoded by SLC7A5. PMID 14770309, 14770310. MetaNetX MNXR105579. Closed in the default model.
- homoserine [extracellular] + Na+ [extracellular] + tyrosine [cytosol] → homoserine [cytosol] + Na+ [cytosol] + tyrosine [extracellular]. MAR05804, encoded by SLC7A6. PMID 14770309, 14770310. MetaNetX MNXR105801.
- homoserine [cytosol] + proline [extracellular] → homoserine [extracellular] + proline [cytosol]. MAR05566, encoded by SLC7A5. PMID 14770309, 14770310. MetaNetX MNXR105595. Closed in the default model.
- cysteine [cytosol] + homoserine [extracellular] + Na+ [extracellular] → cysteine [extracellular] + homoserine [cytosol] + Na+ [cytosol]. MAR05805, encoded by SLC7A6. PMID 14770309, 14770310. MetaNetX MNXR105802.
- cysteine [extracellular] + Na+ [extracellular] → cysteine [cytosol] + Na+ [cytosol]. MAR06377, encoded by SLC6A15 or SLC1A5 or SLC1A4 or SLC38A4 or SLC6A19 or SLC6A14. PMID 12845534, 10823827, 11452978, 15632147. MetaNetX MNXR97028. Closed in the default model.
- cysteine [cytosol] + Na+ [extracellular] + valine [extracellular] → cysteine [extracellular] + Na+ [cytosol] + valine [cytosol]. MAR05775, encoded by SLC7A6. PMID 14770309, 14770310. MetaNetX MNXR105777.
- chloride [extracellular] + cysteine [extracellular] + 2 Na+ [extracellular] → chloride [cytosol] + cysteine [cytosol] + 2 Na+ [cytosol]. MAR09599, encoded by SLC6A9 or SLC6A14. Closed in the default model.
- cysteine [cytosol] + Na+ [extracellular] + threonine [extracellular] → cysteine [extracellular] + Na+ [cytosol] + threonine [cytosol]. MAR05790, encoded by SLC7A6 or SLC1A5 or SLC1A4. PMID 14770309, 14770310. MetaNetX MNXR104838. Closed in the default model.
- cysteine [extracellular] + H+ [cytosol] + Na+ [extracellular] → cysteine [cytosol] + H+ [extracellular] + Na+ [cytosol]. Transport of L-Cysteine with Symport of Sodium And Antiport of Proton by Snat5 Transporter, encoded by SLC38A5. PMID 12845534, 4652039, 18195088. MetaNetX MNXR97010. Closed in the default model.
- cysteine [cytosol] + isoleucine [extracellular] + Na+ [extracellular] → cysteine [extracellular] + isoleucine [cytosol] + Na+ [cytosol]. MAR05820, encoded by SLC7A6. PMID 14770309, 14770310. MetaNetX MNXR105817.
- chloride [extracellular] + cysteine [extracellular] + Na+ [extracellular] → chloride [cytosol] + cysteine [cytosol] + Na+ [cytosol]. Cysteine Transport by B0At3, encoded by CLTRN and SLC6A18. Closed in the default model.
- cysteine [cytosol] + lysine [extracellular] → cysteine [extracellular] + lysine [cytosol]. MAR05915, encoded by SLC7A9 and SLC7A6 and SLC3A1. PMID 14770309, 14770310. MetaNetX MNXR105911.
- lysine [cytosol] + methionine [extracellular] + Na+ [extracellular] → lysine [extracellular] + methionine [cytosol] + Na+ [cytosol]. MAR05847, encoded by SLC7A6. PMID 14770309, 14770310. MetaNetX MNXR105843.
- alanine [cytosol] + lysine [extracellular] → alanine [extracellular] + lysine [cytosol]. MAR05908, encoded by SLC7A9 and SLC7A6 and SLC3A1. PMID 14770309, 14770310. MetaNetX MNXR105904.
- lysine [cytosol] + Na+ [extracellular] + tryptophan [extracellular] → lysine [extracellular] + Na+ [cytosol] + tryptophan [cytosol]. MAR05852, encoded by SLC7A6. PMID 14770309, 14770310. MetaNetX MNXR105848.
- glutamine [cytosol] + lysine [extracellular] → glutamine [extracellular] + lysine [cytosol]. MAR05909, encoded by SLC7A9 and SLC7A6 and SLC3A1. PMID 14770309, 14770310. MetaNetX MNXR105905.
- lysine [cytosol] + Na+ [extracellular] + phenylalanine [extracellular] → lysine [extracellular] + Na+ [cytosol] + phenylalanine [cytosol]. MAR05857, encoded by SLC7A6. PMID 14770309, 14770310. MetaNetX MNXR105853.
- lysine [extracellular] + serine [cytosol] → lysine [cytosol] + serine [extracellular]. MAR05910, encoded by SLC7A9 and SLC7A6 and SLC3A1. PMID 14770309, 14770310. MetaNetX MNXR105906.
- lysine [cytosol] + Na+ [extracellular] + tyrosine [extracellular] → lysine [extracellular] + Na+ [cytosol] + tyrosine [cytosol]. MAR05862, encoded by SLC7A6. PMID 14770309, 14770310. MetaNetX MNXR105858.
- lysine [extracellular] + methionine [cytosol] → lysine [cytosol] + methionine [extracellular]. MAR05911, encoded by SLC7A9 and SLC7A6 and SLC3A1. PMID 14770309, 14770310. MetaNetX MNXR105907.
- leucine [extracellular] + lysine [cytosol] + Na+ [extracellular] → leucine [cytosol] + lysine [extracellular] + Na+ [cytosol]. MAR05872, encoded by SLC7A6. PMID 14770309, 14770310. MetaNetX MNXR105868.
- leucine [cytosol] + tryptophan [extracellular] → leucine [extracellular] + tryptophan [cytosol]. MAR05526, encoded by SLC7A5. PMID 14770309, 14770310. MetaNetX MNXR105564. Closed in the default model.
- isoleucine [cytosol] + leucine [extracellular] → isoleucine [extracellular] + leucine [cytosol]. MAR05562, encoded by SLC7A5. PMID 14770309, 14770310. MetaNetX MNXR100817. Closed in the default model.
- isoleucine [extracellular] + Na+ [extracellular] → isoleucine [cytosol] + Na+ [cytosol]. MAR05316, encoded by SLC6A15 or SLC6A19 or SLC6A14. PMID 12930836, 17322374. MetaNetX MNXR100823. Closed in the default model.
- isoleucine [cytosol] → isoleucine [extracellular]. MAR05092, encoded by (SLC7A8 and SLC3A2) or SLC7A2 or SLC7A5 or SLC36A1 or SLC7A1 or SLC43A1 or SLC7A7 or SLC7A3 or SLC43A2. PMID 12930836, 16288981, 911815, 10049700, 10574970, 11389679, 11557028, 11564694, 12824232, 14574404. MetaNetX MNXR100824. Closed in the default model.
- homoserine [cytosol] + isoleucine [extracellular] → homoserine [extracellular] + isoleucine [cytosol]. MAR05577, encoded by SLC7A5. PMID 14770309, 14770310. MetaNetX MNXR105606. Closed in the default model.
- homoserine [extracellular] + leucine [cytosol] + Na+ [extracellular] → homoserine [cytosol] + leucine [extracellular] + Na+ [cytosol]. MAR05806, encoded by SLC7A6. PMID 14770309, 14770310. MetaNetX MNXR105803.
- homoserine [cytosol] + valine [extracellular] → homoserine [extracellular] + valine [cytosol]. MAR05573, encoded by SLC7A5. PMID 14770309, 14770310. MetaNetX MNXR105602. Closed in the default model.
- homoserine [extracellular] + Na+ [extracellular] + proline [cytosol] → homoserine [cytosol] + Na+ [cytosol] + proline [extracellular]. MAR05807, encoded by SLC7A6. PMID 14770309, 14770310. MetaNetX MNXR105804.
- homoserine [cytosol] + threonine [extracellular] → homoserine [extracellular] + threonine [cytosol]. MAR05575, encoded by SLC7A5. PMID 14770309, 14770310. MetaNetX MNXR105604. Closed in the default model.
- asparagine [cytosol] + homoserine [extracellular] + Na+ [extracellular] → asparagine [extracellular] + homoserine [cytosol] + Na+ [cytosol]. MAR05808, encoded by SLC7A6. PMID 14770309, 14770310. MetaNetX MNXR105805.
- homoserine [cytosol] + Na+ [extracellular] + serine [extracellular] → homoserine [extracellular] + Na+ [cytosol] + serine [cytosol]. MAR05645, encoded by SLC7A6 or SLC7A5. PMID 14770309, 14770310. MetaNetX MNXR105657. Closed in the default model.
- homoserine [extracellular] + Na+ [extracellular] + valine [cytosol] → homoserine [cytosol] + Na+ [cytosol] + valine [extracellular]. MAR05809, encoded by SLC7A6. PMID 14770309, 14770310. MetaNetX MNXR105806.
- homoserine [cytosol] + methionine [extracellular] + Na+ [extracellular] → homoserine [extracellular] + methionine [cytosol] + Na+ [cytosol]. MAR05660, encoded by SLC7A6 or SLC7A5. PMID 14770309, 14770310. MetaNetX MNXR105672. Closed in the default model.
- homoserine [extracellular] + Na+ [extracellular] + threonine [cytosol] → homoserine [cytosol] + Na+ [cytosol] + threonine [extracellular]. MAR05810, encoded by SLC7A6. PMID 14770309, 14770310. MetaNetX MNXR105807.
- homoserine [cytosol] + Na+ [extracellular] + tryptophan [extracellular] → homoserine [extracellular] + Na+ [cytosol] + tryptophan [cytosol]. MAR05675, encoded by SLC7A6 or SLC7A5. PMID 14770309, 14770310. MetaNetX MNXR105687. Closed in the default model.
- homoserine [extracellular] + isoleucine [cytosol] + Na+ [extracellular] → homoserine [cytosol] + isoleucine [extracellular] + Na+ [cytosol]. MAR05811, encoded by SLC7A6. PMID 14770309, 14770310. MetaNetX MNXR105808.
- homoserine [cytosol] + Na+ [extracellular] + phenylalanine [extracellular] → homoserine [extracellular] + Na+ [cytosol] + phenylalanine [cytosol]. MAR05690, encoded by SLC7A6. PMID 14770309, 14770310. MetaNetX MNXR105702.
- homoserine [extracellular] + lysine [cytosol] + Na+ [extracellular] → homoserine [cytosol] + lysine [extracellular] + Na+ [cytosol]. MAR05897, encoded by SLC7A6. PMID 14770309, 14770310. MetaNetX MNXR105893.
- homoserine [cytosol] + Na+ [extracellular] + tyrosine [extracellular] → homoserine [extracellular] + Na+ [cytosol] + tyrosine [cytosol]. MAR05705, encoded by SLC7A6. PMID 14770309, 14770310. MetaNetX MNXR105717.
- homoserine [extracellular] + Na+ [extracellular] + ornithine [cytosol] → homoserine [cytosol] + Na+ [cytosol] + ornithine [extracellular]. MAR05899, encoded by SLC7A6. PMID 14770309, 14770310. MetaNetX MNXR105895.
- homoserine [cytosol] + leucine [extracellular] + Na+ [extracellular] → homoserine [extracellular] + leucine [cytosol] + Na+ [cytosol]. MAR05735, encoded by SLC7A6. PMID 14770309, 14770310. MetaNetX MNXR105742.
- histidine [cytosol] + homoserine [extracellular] + Na+ [extracellular] → histidine [extracellular] + homoserine [cytosol] + Na+ [cytosol]. MAR05900, encoded by SLC7A6. PMID 14770309, 14770310. MetaNetX MNXR105896.
- histidine [extracellular] + serine [cytosol] → histidine [cytosol] + serine [extracellular]. MAR05958, encoded by SLC7A9 and SLC7A6 and SLC3A1. PMID 14770309, 14770310. MetaNetX MNXR105952.
- histidine [cytosol] + Na+ [extracellular] + tryptophan [extracellular] → histidine [extracellular] + Na+ [cytosol] + tryptophan [cytosol]. MAR05855, encoded by SLC7A6. PMID 14770309, 14770310. MetaNetX MNXR105851.
- histidine [extracellular] + methionine [cytosol] → histidine [cytosol] + methionine [extracellular]. MAR05959, encoded by SLC7A9 and SLC7A6 and SLC3A1. PMID 14770309, 14770310. MetaNetX MNXR105953.
- histidine [cytosol] + Na+ [extracellular] + phenylalanine [extracellular] → histidine [extracellular] + Na+ [cytosol] + phenylalanine [cytosol]. MAR05860, encoded by SLC7A6. PMID 14770309, 14770310. MetaNetX MNXR105856.
- histidine [extracellular] + tryptophan [cytosol] → histidine [cytosol] + tryptophan [extracellular]. MAR05960, encoded by SLC7A9 and SLC7A6 and SLC3A1. PMID 14770309, 14770310. MetaNetX MNXR105954.
- histidine [cytosol] + Na+ [extracellular] + tyrosine [extracellular] → histidine [extracellular] + Na+ [cytosol] + tyrosine [cytosol]. MAR05865, encoded by SLC7A6. PMID 14770309, 14770310. MetaNetX MNXR105861.
- histidine [extracellular] + phenylalanine [cytosol] → histidine [cytosol] + phenylalanine [extracellular]. MAR05961, encoded by SLC7A9 and SLC7A6 and SLC3A1. PMID 14770309, 14770310. MetaNetX MNXR105955.
- histidine [cytosol] + leucine [extracellular] + Na+ [extracellular] → histidine [extracellular] + leucine [cytosol] + Na+ [cytosol]. MAR05875, encoded by SLC7A6. PMID 14770309, 14770310. MetaNetX MNXR105871.
- histidine [extracellular] + tyrosine [cytosol] → histidine [cytosol] + tyrosine [extracellular]. MAR05962, encoded by SLC7A9 and SLC7A6 and SLC3A1. PMID 14770309, 14770310. MetaNetX MNXR105956.
- histidine [cytosol] + Na+ [extracellular] + proline [extracellular] → histidine [extracellular] + Na+ [cytosol] + proline [cytosol]. MAR05880, encoded by SLC7A6. PMID 14770309, 14770310. MetaNetX MNXR105876.
- cysteine [cytosol] + histidine [extracellular] → cysteine [extracellular] + histidine [cytosol]. MAR05963, encoded by SLC7A9 and SLC7A6 and SLC3A1. PMID 14770309, 14770310. MetaNetX MNXR105957.
- histidine [cytosol] + Na+ [extracellular] + valine [extracellular] → histidine [extracellular] + Na+ [cytosol] + valine [cytosol]. MAR05890, encoded by SLC7A6. PMID 14770309, 14770310. MetaNetX MNXR105886.
- histidine [extracellular] + leucine [cytosol] → histidine [cytosol] + leucine [extracellular]. MAR05964, encoded by SLC7A9 and SLC7A6 and SLC3A1. PMID 14770309, 14770310. MetaNetX MNXR105958.
- histidine [cytosol] + Na+ [extracellular] + threonine [extracellular] → histidine [extracellular] + Na+ [cytosol] + threonine [cytosol]. MAR05895, encoded by SLC7A6. PMID 14770309, 14770310. MetaNetX MNXR105891.
- histidine [extracellular] + proline [cytosol] → histidine [cytosol] + proline [extracellular]. MAR05965, encoded by SLC7A9 and SLC7A6 and SLC3A1. PMID 14770309, 14770310. MetaNetX MNXR105959.
- histidine [cytosol] + isoleucine [extracellular] + Na+ [extracellular] → histidine [extracellular] + isoleucine [cytosol] + Na+ [cytosol]. MAR05905, encoded by SLC7A6. PMID 14770309, 14770310. MetaNetX MNXR105901.
- asparagine [cytosol] + histidine [extracellular] → asparagine [extracellular] + histidine [cytosol]. MAR05966, encoded by SLC7A9 and SLC7A6 and SLC3A1. PMID 14770309, 14770310. MetaNetX MNXR105960.
- H+ [cytosol] + histidine [cytosol] + lysine [mitochondria] → H+ [mitochondria] + histidine [mitochondria] + lysine [cytosol]. MAR06303, encoded by SLC25A2. PMID 14598172. MetaNetX MNXR106277. Closed in the default model.
- histidine [mitochondria] + lysine [cytosol] + H+ [inner mitochondria] → H+ [mitochondria] + histidine [cytosol] + lysine [mitochondria]. MAR06304, encoded by SLC25A2. PMID 14598172. MetaNetX MNXR106285. Closed in the default model.
- H+ [cytosol] + histidine [cytosol] + ornithine [mitochondria] → H+ [mitochondria] + histidine [mitochondria] + ornithine [cytosol]. MAR06313, encoded by SLC25A15 or SLC25A2. PMID 14598172. MetaNetX MNXR106284. Closed in the default model.
- histidine [mitochondria] + ornithine [cytosol] + H+ [inner mitochondria] → H+ [mitochondria] + histidine [cytosol] + ornithine [mitochondria]. MAR06314, encoded by SLC25A15 or SLC25A2. PMID 14598172. MetaNetX MNXR106287. Closed in the default model.
- histidine [cytosol] + H+ [inner mitochondria] → H+ [mitochondria] + histidine [mitochondria]. MAR06325, encoded by SLC25A2. MetaNetX MNXR100645. Closed in the default model.
- histidine [mitochondria] + H+ [inner mitochondria] → H+ [mitochondria] + histidine [cytosol]. MAR06326, encoded by SLC25A2. PMID 14598172, 8132483. MetaNetX MNXR100647. Closed in the default model.
- H+ [cytosol] + ornithine [mitochondria] → H+ [mitochondria] + ornithine [cytosol]. MAR05105, encoded by SLC25A15 or SLC25A2. PMID 14598172, 8132483. Closed in the default model.
- Na+ [extracellular] + ornithine [cytosol] + serine [extracellular] → Na+ [cytosol] + ornithine [extracellular] + serine [cytosol]. MAR05844, encoded by SLC7A6. PMID 14770309, 14770310. MetaNetX MNXR105840.
- ornithine [extracellular] → ornithine [cytosol]. MAR05094, encoded by SLC7A2 or SLC38A4 or SLC7A1 or SLC7A3. PMID 14770310, 11004451, 15465786, 16082501, 17466261, 7718542, 10049700, 10072483, 10391915, 10574970, 11311135, 11389679, 11557028, 11564694, 11742812, 11827462, 12117417, 12824232, 14574404, 7690540, 9751058, 9759917, 12883891, 16288981, 1904693, 4424190, 6432599, 9868191. Closed in the default model.
- methionine [extracellular] + Na+ [extracellular] + ornithine [cytosol] → methionine [cytosol] + Na+ [cytosol] + ornithine [extracellular]. MAR05849, encoded by SLC7A6. PMID 14770309, 14770310. MetaNetX MNXR105845.
- methionine [cytosol] + tryptophan [extracellular] → methionine [extracellular] + tryptophan [cytosol]. MAR05512, encoded by SLC7A5. PMID 14770309, 14770310. MetaNetX MNXR105551. Closed in the default model.
- isoleucine [cytosol] + methionine [extracellular] → isoleucine [extracellular] + methionine [cytosol]. MAR05522, encoded by SLC7A5. PMID 14770309, 14770310. MetaNetX MNXR105560. Closed in the default model.
- alanine [cytosol] + isoleucine [extracellular] + Na+ [extracellular] → alanine [extracellular] + isoleucine [cytosol] + Na+ [cytosol]. MAR05813, encoded by SLC7A6. PMID 14770309, 14770310. MetaNetX MNXR105810.
- isoleucine [cytosol] + serine [extracellular] → isoleucine [extracellular] + serine [cytosol]. MAR05511, encoded by SLC7A5. PMID 14770309, 14770310. MetaNetX MNXR105550. Closed in the default model.
- glutamine [cytosol] + isoleucine [extracellular] + Na+ [extracellular] → glutamine [extracellular] + isoleucine [cytosol] + Na+ [cytosol]. MAR05814, encoded by SLC7A6. PMID 14770309, 14770310. MetaNetX MNXR105811.
- isoleucine [cytosol] + tryptophan [extracellular] → isoleucine [extracellular] + tryptophan [cytosol]. MAR05532, encoded by SLC7A5 or ABCA1. PMID 14770309, 14770310. MetaNetX MNXR105570. Closed in the default model.
- isoleucine [extracellular] + Na+ [extracellular] + serine [cytosol] → isoleucine [cytosol] + Na+ [cytosol] + serine [extracellular]. MAR05815, encoded by SLC7A6. PMID 14770309, 14770310. MetaNetX MNXR105812.
- isoleucine [cytosol] + phenylalanine [extracellular] → isoleucine [extracellular] + phenylalanine [cytosol]. MAR05541, encoded by SLC7A5 or ABCA1. PMID 14770309, 14770310. MetaNetX MNXR100819. Closed in the default model.
- isoleucine [extracellular] + methionine [cytosol] + Na+ [extracellular] → isoleucine [cytosol] + methionine [extracellular] + Na+ [cytosol]. MAR05816, encoded by SLC7A6. PMID 14770309, 14770310. MetaNetX MNXR105813.
- isoleucine [cytosol] + tyrosine [extracellular] → isoleucine [extracellular] + tyrosine [cytosol]. MAR05549, encoded by SLC7A5. PMID 14770309, 14770310. MetaNetX MNXR105580. Closed in the default model.